Generated by homology with MetaCyc database (JunGeng/Microbiota-D3): gluconeogenesis II (Methanobacterium thermoautotrophicum)
Organism: Phocaeicola plebeius DSM 17135
9 reactions and 11 genes.

- hydrogencarbonate + H+ <-> CO2 + H2O in the system. carbonic anhydrase;carbonate dehydratase;beta-carbonic anhydrase (EC 4.2.1.1), encoded by BACPLE_RS11575 [WP_007562103.1]. PMID 2433278.
- beta-D-fructose 1,6-bisphosphate <-> glycerone phosphate + D-glyceraldehyde 3-phosphate in the system. fructose-bisphosphate aldolase;fructose-1,6-bisphosphate aldolase;D-fructose-1,6-bisphosphate D-glyceraldehyde-3-phosphate-lyase (glycerone-phosphate-forming);fructose bisphosphate aldolase;D-fructose 1,6-bisphosphate aldolase (EC 4.1.2.13), encoded by BACPLE_RS14935 [WP_004295283.1].
- D-glyceraldehyde 3-phosphate <-> glycerone phosphate in the system. triose phosphate isomerase;D-glyceraldehyde-3-phosphate aldose-ketose-isomerase;triosephosphate isomerase;triose-phosphate isomerase (EC 5.3.1.1), encoded by tpiA [WP_007564579.1].
- 2-phospho-D-glycerate <-> 3-phospho-D-glycerate in the system. 2,3-bisphosphoglycerate-independent phosphoglycerate mutase;2,3-bisphosphoglycerate-dependent phosphoglycerate mutase;cofactor-independent phosphoglycerate mutase (EC 5.4.2.12), encoded by BACPLE_RS13225 [WP_007562819.1] or gpmI [WP_007564312.1].
- 2-phospho-D-glycerate <-> phosphoenolpyruvate + H2O in the system. enolase;phosphoglycerate enolase;phosphopyruvate hydratase (EC 4.2.1.11), encoded by eno [WP_007559646.1].
- ADP + phosphoenolpyruvate + H+ -> ATP + pyruvate in the system. pyruvate kinase (EC 2.7.1.40), encoded by pyk [WP_007564079.1].
- coenzyme A + 2 Oxidized-ferredoxins + pyruvate <-> acetyl-CoA + CO2 + H+ + 2 Reduced-ferredoxins in the system. pyruvate synthase;pyruvate:ferredoxin oxidoreductase;pyruvate ferredoxin oxidoreductase;pyruvate-ferredoxin oxidoreductase (EC 1.2.7.1), encoded by nifJ [WP_007561508.1].
- ATP + hydrogencarbonate + pyruvate -> ADP + oxaloacetate + H+ + phosphate in the system. pyruvate carboxylase (EC 6.4.1.1), encoded by accC [WP_007561313.1] or BACPLE_RS11315 [WP_007561997.1].
- D-glucose-6-phosphate <-> beta-D-fructofuranose 6-phosphate in the system. phosphohexose isomerase;phosphoglucose isomerase;glucose-6-phosphate isomerase;Glucose-6-phosphate isomerase;glucose 6-phosphate isomerase (EC 5.3.1.9), encoded by BACPLE_RS09330 [WP_007561189.1].